blankName (saracardoso/Metabolic_Models): Drug metabolism (part 1 of 4)
Organism: Homo sapiens
572 reactions and 55 genes.

- 1'-OH-midazolam-glucuronide [extracellular] -> 1'-OH-midazolam-glucuronide [cytosol]. uptake of 1-OH-midazolam-glucuronide into hepatocytes, no gene assigned. PMID 17498391. Closed in the default model.
- 2 CoA + 2 FAD + 2 H2O + 2 NAD+ + 3'-S-hydroxy-pravastatin-CoA -> 2 acetyl-CoA + 2 FADH2 + 2 H+ + 2 NADH + O2 + 3'-S-hydroxy-pravastatin-tetranor-CoA in the mitochondria. beta oxidation of 3-S-hydroxy-pravastatin-CoA to tatranor-CoA derivative in hepatocytes, mitochondria (EC 1.3.99.-, 4.2.1.17, 1.1.1.211, 2.3.1.16), encoded by ACADVL or HADHA or HADHB. PMID 1680649.
- 3'-S-hydroxy-pravastatin-tetranor-CoA [mitochondria] <-> 3'-S-hydroxy-pravastatin-tetranor-CoA [cytosol]. 3HPVSTETCOAitm, no gene assigned.
- H2O + 3'-S-hydroxy-pravastatin-tetranor-CoA -> CoA + H+ + 3'-S-hydroxy-pravastatin-tetranor in the cytosol. 3HPVSTEThc, no gene assigned.
- ATP [cytosol] + H2O [cytosol] + 3'-S-hydroxy-pravastatin-tetranor [cytosol] -> ADP [cytosol] + H+ [cytosol] + Pi [cytosol] + 3'-S-hydroxy-pravastatin-tetranor [extracellular]. efflux of 3-S-hydroxy-pravastatin-tetranor into bile, encoded by ABCC2 or ABCB11 or ABCG2. PMID 16714062, 17177112. Closed in the default model.
- 3'-S-hydroxy-pravastatin-tetranor [cytosol] <-> 3'-S-hydroxy-pravastatin-tetranor [extracellular]. exit of 3-S-hydroxy-pravastatin-tetranor into hepatic vein, no gene assigned. PMID 1680649, 11192473, 9804052, 16714062, 18563955.
- SAM + 3-hydroxy-acetaminophen -> H+ + SAH + 3-methoxy-acetaminophen in the cytosol. formation of 3-methoxy-acetaminophen in hepatocytes, no gene assigned. PMID 6705983, 3936286, 12418493. Closed in the default model.
- PAPS + SAH + 3-methoxy-acetaminophen -> PAP + SAM + sulphate-conjugate-3-methoxy-acetaminophen in the cytosol. sulphation of 3-methoxy-acetaminophen in hepatocytes, no gene assigned. PMID 1026559, 11215692. Closed in the default model.
- ATP [cytosol] + H2O [cytosol] + sulphate-conjugate-3-methoxy-acetaminophen [cytosol] -> ADP [cytosol] + H+ [cytosol] + Pi [cytosol] + sulphate-conjugate-3-methoxy-acetaminophen [extracellular]. efflux of sulphate-conjugate-3-methoxy-acetaminophen into hepatic vein, no gene assigned. PMID 1026559, 11215692. Closed in the default model.
- 3-methoxy-acetaminophen [cytosol] -> 3-methoxy-acetaminophen [endoplasmic reticulum]. 3MEACMPitr, no gene assigned. Closed in the default model.
- SAH + UDP-glucuronate + 3-methoxy-acetaminophen -> SAM + UDP + glucuronide-conjugate of 3-methoxy-acetaminophen in the endoplasmic reticulum. glucuronidation of 3-methoxy-acetaminophen in hepatocytes (EC 2.4.1.17), encoded by UGT1A6 or UGT1A9 or UGT1A1. PMID 1026559, 11215692. Closed in the default model.
- ATP [cytosol] + H2O [cytosol] + 3-hydroxy-acetaminophen [cytosol] -> ADP [cytosol] + H+ [cytosol] + Pi [cytosol] + 3-hydroxy-acetaminophen [extracellular]. efflux of 3-OH-acetaminophen into hepatic vein, no gene assigned. PMID 1026559, 11215692. Closed in the default model.
- H+ + NADPH + O2 + 3-alpha-iso-pravastatin -> H2O + NADP+ + 5,6-epoxy-3-alpha-iso-pravastatin in the endoplasmic reticulum. oxidation of 3-alpha-iso-pravastatin to 5,6-epoxy-3-alpha-iso-pravastatin in hepatocytes (EC 1.14.13.-), encoded by CYP3A4. PMID 9929499, 1680649, 9804052, 11192474. Closed in the default model.
- 5,6-epoxy-3-alpha-iso-pravastatin [endoplasmic reticulum] -> 5,6-epoxy-3-alpha-iso-pravastatin [cytosol]. 56EPPVSitr, no gene assigned. Closed in the default model.
- ATP [cytosol] + H2O [cytosol] + 5,6-epoxy-3-alpha-iso-pravastatin [cytosol] -> ADP [cytosol] + H+ [cytosol] + Pi [cytosol] + 5,6-epoxy-3-alpha-iso-pravastatin [extracellular]. efflux of 5,6-epoxy-3-alpha-iso-pravastatin into bile, encoded by ABCC2 or ABCB11 or ABCG2. PMID 16714062, 17177112. Closed in the default model.
- 5,6-epoxy-3-alpha-iso-pravastatin [cytosol] -> 5,6-epoxy-3-alpha-iso-pravastatin [extracellular]. exit of 5,6-epoxy-3-alpha-iso-pravastatin into hepatic vein, no gene assigned. PMID 1680649, 11192473, 9804052, 16714062, 18563955. Closed in the default model.
- 5-hydroxy-fluvastatin-glucuronide [cytosol] -> 5-hydroxy-fluvastatin-glucuronide [extracellular]. exit of 5-hydroxy-fluvastatin-glucuronide into hepatic vein for excretion in urine, no gene assigned. PMID 8104114, 11368292. Closed in the default model.
- H2O + 6'-beta-carboxy-simvastatin-lactone form -> H+ + 6'-beta-carboxy-simvastatin-acid form in the cytosol. conversion of 6-beta-carboxy simvastatin lactone to acid form (EC 3.1.1.2), encoded by PON3. PMID 1976071, 9321523. Closed in the default model.
- ATP [cytosol] + H2O [cytosol] + 6'-beta-carboxy-simvastatin-acid form [cytosol] -> ADP [cytosol] + H+ [cytosol] + Pi [cytosol] + 6'-beta-carboxy-simvastatin-acid form [extracellular]. efflux of 6-beta-carboxy-simvastatin-acid form into bile, no gene assigned. Closed in the default model.
- 6'-beta-hydroxy-lovastatin lactone form [extracellular] <-> 6'-beta-hydroxy-lovastatin lactone form [cytosol]. uptake of 6-beta-hydroxy-lovastatin by hepatocytes, no gene assigned. PMID 16714062, 19785645.
- H2O + 6'-beta-hydroxy-lovastatin lactone form -> H+ + 6'-beta-hydroxy-lovastatin-acid form in the cytosol. conversion of lactone form of 6-beta-hydroxy-lovastatin to acid form (EC 3.1.1.2), encoded by PON3. PMID 7905377. Closed in the default model.
- 6'-beta-hydroxy-lovastatin-acid form -> 3'-hydroxy-iso-delta-4',5'-hydroxy acid form of lovastatin in the cytosol. acid catalyzed rearrangement of 6-beta-hydroxy-lovastatin-acid form, no gene assigned. PMID 7905377.
- ATP [cytosol] + H2O [cytosol] + 3'-hydroxy-iso-delta-4',5'-hydroxy acid form of lovastatin [cytosol] -> ADP [cytosol] + H+ [cytosol] + Pi [cytosol] + 3'-hydroxy-iso-delta-4',5'-hydroxy acid form of lovastatin [extracellular]. release of 3-hydroxy-iso-delta-4,5-hydroxy acid form of lovastatin into bile, encoded by ABCB1.
- 6'-beta-hydroxy-lovastatin-acid form [endoplasmic reticulum] <-> 6'-beta-hydroxy-lovastatin-acid form [cytosol]. 6HLVSTACIDitr, no gene assigned.
- 6'-beta-hydroxy-lovastatin lactone form [endoplasmic reticulum] <-> 6'-beta-hydroxy-lovastatin lactone form [cytosol]. 6HLVSTitr, no gene assigned.
- H2O + 6'-beta-hydroxy-methyl-simvastatin-lactone form -> H+ + 6'-beta-hydroxy-methyl-simvastatin-acid form in the cytosol. conversion of 6-beta-hydroxy-methyl simvastatin lactone to acid form (EC 3.1.1.2), encoded by PON3. PMID 1976071, 9321523. Closed in the default model.
- ATP [cytosol] + H2O [cytosol] + 6'-beta-hydroxy-methyl-simvastatin-acid form [cytosol] -> ADP [cytosol] + H+ [cytosol] + Pi [cytosol] + 6'-beta-hydroxy-methyl-simvastatin-acid form [extracellular]. efflux of 6-beta-hydroxy-methyl-simvastatin-acid into bile, no gene assigned. Closed in the default model.
- 6'-exomethylene-lovastatin lactone form [extracellular] <-> 6'-exomethylene-lovastatin lactone form [cytosol]. uptake of 6-exomethylene-lovastatin by hepatocytes, no gene assigned. PMID 16714062, 19785645.
- H2O + 6'-exomethylene-lovastatin lactone form -> H+ + 6'-exomethylene-lovastatin-acid form in the cytosol. conversion of lactone form of 6-exomethylene-lovastatin to acid form (EC 3.1.1.2), encoded by PON3. PMID 9929499, 15772423, 1929403. Closed in the default model.
- ATP [cytosol] + H2O [cytosol] + 6'-exomethylene-lovastatin-acid form [cytosol] -> ADP [cytosol] + H+ [cytosol] + Pi [cytosol] + 6'-exomethylene-lovastatin-acid form [extracellular]. release of 6-exomethylene-lovastatin-acid form into bile, encoded by ABCB1.
- 6'-exomethylene-lovastatin-acid form [endoplasmic reticulum] <-> 6'-exomethylene-lovastatin-acid form [cytosol]. 6MELVACIDitr, no gene assigned.
- 6'-exomethylene-lovastatin lactone form [endoplasmic reticulum] <-> 6'-exomethylene-lovastatin lactone form [cytosol]. 6MELVSTitr, no gene assigned.
- 6-hydroxy-fluvastatin-glucuronide [cytosol] -> 6-hydroxy-fluvastatin-glucuronide [extracellular]. exit of 6-hydroxy-fluvastatin-glucuronide into hepatic vein for excretion in urine, no gene assigned. PMID 8104114, 11368292. Closed in the default model.
- ATP [cytosol] + H2O [cytosol] + 6-hydroxy-fluvastatin [cytosol] -> ADP [cytosol] + H+ [cytosol] + Pi [cytosol] + 6-hydroxy-fluvastatin [extracellular]. efflux of 6-hydroxy-fluvastatin into bile for excretion into faeces, no gene assigned. Closed in the default model.
- H+ + NADPH + O2 + 3-alpha-iso-pravastatin -> H2O + NADP+ + 7-hydroxy-3-alpha-iso-pravastatin in the endoplasmic reticulum. oxidation of 3-alpha-iso-pravastatin to 7-hydroxy-3-alpha-iso-pravastatin in hepatocytes (EC 1.14.13.-), encoded by CYP3A4. PMID 9929499, 1680649, 9804052, 11192474. Closed in the default model.
- 7-hydroxy-3-alpha-iso-pravastatin [endoplasmic reticulum] -> 7-hydroxy-3-alpha-iso-pravastatin [cytosol]. 7HPVSitr, no gene assigned. Closed in the default model.
- ATP [cytosol] + H2O [cytosol] + 7-hydroxy-3-alpha-iso-pravastatin [cytosol] -> ADP [cytosol] + H+ [cytosol] + Pi [cytosol] + 7-hydroxy-3-alpha-iso-pravastatin [extracellular]. efflux of 7-hydroxy-3-alpha-iso-pravastatin into bile, encoded by ABCC2 or ABCB11 or ABCG2. PMID 16714062, 17177112. Closed in the default model.
- 7-hydroxy-3-alpha-iso-pravastatin [cytosol] -> 7-hydroxy-3-alpha-iso-pravastatin [extracellular]. exit of 7-hydroxy-3-alpha-iso-pravastatin into hepatic vein, no gene assigned. PMID 1680649, 11192473, 9804052, 16714062, 18563955. Closed in the default model.
- H+ [extracellular] + allopurinol [extracellular] -> H+ [cytosol] + allopurinol [cytosol]. uptake of allopurinol by the enterocytes, encoded by SLC28A3. PMID 17655371.
- H2O + O2 + allopurinol -> H2O2 + oxypurinol in the cytosol. oxidation of allopurinol to oxypurinol in hepatocytes (EC 1.17.3.2, 1.2.3.1), encoded by AOX1 or XDH. PMID 17655371.
- oxypurinol + udp-ribose -> H+ + UDP + oxypurinol-1-riboside in the cytosol. conjugation of oxypurinol to oxypurinol-1-riboside, no gene assigned. PMID 17655371. Closed in the default model.
- oxypurinol-1-riboside [cytosol] -> oxypurinol-1-riboside [extracellular]. release of oxypurinol-1-riboside into hepatic vein, no gene assigned. PMID 17655371. Closed in the default model.
- oxypurinol + udp-ribose -> H+ + UDP + oxypurinol-7-riboside in the cytosol. conjugation of oxypurinol to oxypurinol-7-riboside, no gene assigned. PMID 17655371. Closed in the default model.
- oxypurinol-7-riboside [cytosol] -> oxypurinol-7-riboside [extracellular]. release of oxypurinol-7-riboside into hepatic vein, no gene assigned. PMID 17655371. Closed in the default model.
- H+ [cytosol] + oxypurinol [cytosol] <-> H+ [extracellular] + oxypurinol [extracellular]. release of oxypurinol into portal blood, no gene assigned. PMID 17655371.
- oxypurinol [extracellular] -> oxypurinol [cytosol]. uptake of oxypurinol by hepatocytes, encoded by SLC22A7. PMID 17655371. Closed in the default model.
- Na+ [extracellular] + allopurinol [extracellular] -> Na+ [cytosol] + allopurinol [cytosol]. uptake of allopurinol by the enterocytes, encoded by SLC28A2 or SLC28A1 or SLC28A3. PMID 14625347, 17722647. Closed in the default model.
- allopurinol [extracellular] -> allopurinol [cytosol]. uptake of allopurinol by the hepatocytes, encoded by SLC22A7. PMID 17655371. Closed in the default model.
- AM1Ac (cyclosporine) [cytosol] -> AM1Ac (cyclosporine) [extracellular]. efflux of AM1Ac-cyclosporine into hepatic vein, no gene assigned. PMID 1788988, 8361996, 8595701, 3276417. Closed in the default model.
- ATP [cytosol] + H2O [cytosol] + AM1c-glucuronide (cyclosporine) [cytosol] -> ADP [cytosol] + H+ [cytosol] + Pi [cytosol] + AM1c-glucuronide (cyclosporine) [extracellular]. efflux of AM1c-glucuronide into bile, no gene assigned. PMID 8361996, 8595701, 3276417, 1788988. Closed in the default model.
- S-carboxy ibuprofen glucuronide [cytosol] -> S-carboxy ibuprofen glucuronide [extracellular]. release of S-carboxy ibuprofen glucuronide into hepatic vein, no gene assigned. PMID 9515184. Closed in the default model.
- H+ + H2O + SAH + cerivastatin-M31 -> SAM + cerivastatin-M23 in the cytosol. de-lactonization of cerivastatin-M31 to cerivastatin-M23 in hepatocytes, no gene assigned. PMID 9172950, 11950779, 15801541. Closed in the default model.
- ATP [cytosol] + H2O [cytosol] + cerivastatin-M23 [cytosol] -> ADP [cytosol] + H+ [cytosol] + Pi [cytosol] + cerivastatin-M23 [extracellular]. efflux of cerivastatin-M23 into bile, encoded by ABCG2. Closed in the default model.
- cerivastatin-M23 [cytosol] -> cerivastatin-M23 [extracellular]. exit of cerivastatin-M23 into hepatic vein, no gene assigned. PMID 10976657. Closed in the default model.
- deoxy-fluvastatin-dinor [cytosol] -> deoxy-fluvastatin-dinor [extracellular]. exit of deoxy-fluvastatin-dinor into hepatic vein for excretion in urine, no gene assigned. PMID 8104114, 11368292. Closed in the default model.
- ATP [cytosol] + H2O [cytosol] + N-desisopropyl-fluvastatin [cytosol] -> ADP [cytosol] + H+ [cytosol] + Pi [cytosol] + N-desisopropyl-fluvastatin [extracellular]. efflux of N-desisopropyl-fluvastatin into bile for excretion into faeces, no gene assigned. Closed in the default model.
- ATP [cytosol] + H2O [cytosol] + 31-O-Desmethyl,19-Hydroxy,37, 39-Epoxy-tacrolimus [cytosol] -> ADP [cytosol] + H+ [cytosol] + Pi [cytosol] + 31-O-Desmethyl,19-Hydroxy,37, 39-Epoxy-tacrolimus [extracellular]. efflux of 31-O-Desmethyl,19-Hydroxy,37, 39-Epoxy-tacrolimus into bile, no gene assigned. PMID 10348790, 17965516, 12190331, 7534100. Closed in the default model.
- 31-O-Desmethyl,19-Hydroxy,37, 39-Epoxy-tacrolimus [cytosol] -> 31-O-Desmethyl,19-Hydroxy,37, 39-Epoxy-tacrolimus [extracellular]. exit of 31-O-Desmethyl,19-Hydroxy,37, 39-Epoxy-tacrolimus into hepatic vein, no gene assigned. PMID 10348790, 17965516, 12190331, 7534100. Closed in the default model.
- des-isopropyl-dihydro-fluvastatin-tetranor-glucuronide [cytosol] -> des-isopropyl-dihydro-fluvastatin-tetranor-glucuronide [extracellular]. exit of des-isopropyl-dihydro-fluvastatin-tetranor-glucuronide into hepatic vein for excretion in urine, no gene assigned. PMID 8104114, 11368292. Closed in the default model.
- des-isopropyl-dihydro-fluvastatin-tetranor [cytosol] -> des-isopropyl-dihydro-fluvastatin-tetranor [extracellular]. exit of des-isopropyl-dihydro-fluvastatin-tetranor into hepatic vein for excretion in urine, no gene assigned. PMID 8104114, 11368292. Closed in the default model.
- ATP [cytosol] + H2O [cytosol] + glucuronide-conjugate of 3-methoxy-acetaminophen [cytosol] -> ADP [cytosol] + H+ [cytosol] + Pi [cytosol] + glucuronide-conjugate of 3-methoxy-acetaminophen [extracellular]. efflux of glucuronide-conjugate of 3-methoxy-acetaminophen into hepatic vein, no gene assigned. PMID 1026559, 11215692. Closed in the default model.
- ATP [cytosol] + H2O [cytosol] + glucuronide-thiomethyl-acetaminophen conjugate [cytosol] -> ADP [cytosol] + H+ [cytosol] + Pi [cytosol] + glucuronide-thiomethyl-acetaminophen conjugate [extracellular]. efflux of glucuronide-thiomethyl-acetaminophen conjugate into hepatic vein, no gene assigned. PMID 1026559, 11215692. Closed in the default model.
- urate [cytosol] + ibuprofen-R [extracellular] <-> urate [extracellular] + ibuprofen-R [cytosol]. uptake of ibuprofen-R into hepatocytes, no gene assigned. PMID 9918568, 21389119, 10462545, 18309312, 12883891.
- ATP + CoA + ibuprofen-R -> AMP + PPi + ibuprofen-CoA-R form in the cytosol. thioesterification of ibuprofen_R in hepatocytes (EC 6.2.1.3), encoded by ACSL1. PMID 10725307, 1859831, 8381432, 18988084.
- ibuprofen-CoA-R form <-> ibuprofen-CoA-S form in the cytosol. chiral conversion of R to S form of iburpofen in hepatocytes (EC 5.1.99.4), encoded by AMACR. PMID 8381432, 19949916.
- H2O + ibuprofen-CoA-S form -> CoA + H+ + ibuprofen-S in the cytosol. hydrolysis of ibuprofen-CoA in hepatocytes (EC 3.1.2.2, 3.1.2.27, 3.1.2.-), encoded by ACOT8 or ACOT2 or ACOT11 or ACOT4. PMID 9299485. Closed in the default model.
- ATP [cytosol] + H2O [cytosol] + ibuprofen-S [cytosol] -> ADP [cytosol] + H+ [cytosol] + Pi [cytosol] + ibuprofen-S [extracellular]. biliary excretion of ibuprofen from hepatocytes, no gene assigned. PMID 20032540. Closed in the default model.
- urate [cytosol] + ibuprofen-S [extracellular] -> urate [extracellular] + ibuprofen-S [cytosol]. uptake of ibuprofen-S into hepatocytes, no gene assigned. PMID 9918568, 21389119, 10462545, 18309312, 12883891. Closed in the default model.
- ibuprofen-S [cytosol] -> ibuprofen-S [endoplasmic reticulum]. IBUP_Sitr, no gene assigned. Closed in the default model.
- UDP-glucuronate + ibuprofen-S -> UDP + ibuprofen acyl glucuronide in the endoplasmic reticulum. glucuronidation of ibuprofen in hepatocytes (EC 2.4.1.17), encoded by UGT2B7 or UGT1A9 or UGT1A3. PMID 21862693, 11154740, 10836148, 20926620. Closed in the default model.
- ibuprofen acyl glucuronide [endoplasmic reticulum] -> ibuprofen acyl glucuronide [cytosol]. IBUPGLUCitr, no gene assigned. Closed in the default model.
- ATP [cytosol] + H2O [cytosol] + ibuprofen acyl glucuronide [cytosol] -> ADP [cytosol] + H+ [cytosol] + Pi [cytosol] + ibuprofen acyl glucuronide [extracellular]. release of iboprofen acyl glucuronides into the portal blood, no gene assigned. PMID 19889793. Closed in the default model.
- ibuprofen acyl glucuronide [extracellular] -> ibuprofen acyl glucuronide [cytosol]. uptake of ibuprofen acyl glucuronide into hepatocytes, no gene assigned. Closed in the default model.
- H+ + NADPH + O2 + ibuprofen-S -> H2O + NADP+ + 1-hydroxy S-ibuprofen in the endoplasmic reticulum. oxidation of S-ibuprofen to 1-hydroxy ibuprofen (EC 1.14.13.-), encoded by CYP2C9. PMID 12296989. Closed in the default model.
- UDP-glucuronate + 1-hydroxy S-ibuprofen -> UDP + 1-hydroxy S-ibuprofen-glucuronide in the endoplasmic reticulum. glucuronidation of 1-hydroxy ibuprofen (EC 2.4.1.17), encoded by UGT2B7 or UGT1A9 or UGT1A3. PMID 9515184. Closed in the default model.
- 1-hydroxy S-ibuprofen-glucuronide [endoplasmic reticulum] -> 1-hydroxy S-ibuprofen-glucuronide [cytosol]. 1HIBUPGLUitr, no gene assigned. Closed in the default model.
- 1-hydroxy S-ibuprofen-glucuronide [cytosol] -> 1-hydroxy S-ibuprofen-glucuronide [extracellular]. release of 1-hydroxy S-ibuprofen-glucuronide into hepatic vein, no gene assigned. PMID 9515184. Closed in the default model.
- 1-hydroxy S-ibuprofen [endoplasmic reticulum] -> 1-hydroxy S-ibuprofen [cytosol]. 1HIBUP_Sitr, no gene assigned. Closed in the default model.
- 1-hydroxy S-ibuprofen [cytosol] -> 1-hydroxy S-ibuprofen [extracellular]. release of 1-hydroxy-ibuprofen into hepatic vein, no gene assigned. PMID 9515184. Closed in the default model.
- H+ + NADPH + O2 + ibuprofen-S -> H2O + NADP+ + 2-hydroxy-S-ibuprofen in the endoplasmic reticulum. oxidation of S-ibuprofen to 2-hydroxy-ibuprofen in heaptocytes (EC 1.14.13.-, 1.14.14.1), encoded by CYP2C9 or CYP2C8 or CYP3A4 or CYP2C19. PMID 9296349, 12296989, 18787056. Closed in the default model.
- UDP-glucuronate + 2-hydroxy-S-ibuprofen -> UDP + 2-hydroxy S-ibuprofen-glucuronide in the endoplasmic reticulum. glucuronidation of S-2-hydroxy ibuprofen (EC 2.4.1.17), encoded by UGT2B7 or UGT1A9 or UGT1A3. PMID 9515184. Closed in the default model.
- 2-hydroxy S-ibuprofen-glucuronide [endoplasmic reticulum] -> 2-hydroxy S-ibuprofen-glucuronide [cytosol]. 2HIBUPGLUC_Sitr, no gene assigned. Closed in the default model.
- 2-hydroxy S-ibuprofen-glucuronide [cytosol] -> 2-hydroxy S-ibuprofen-glucuronide [extracellular]. release of 2-hydroxy S-ibuprofen-glucuronide into hepatic vein, no gene assigned. PMID 9515184. Closed in the default model.
- 2-hydroxy-S-ibuprofen [endoplasmic reticulum] -> 2-hydroxy-S-ibuprofen [cytosol]. 2HIBUP_Sitr, no gene assigned. Closed in the default model.
- 2-hydroxy-S-ibuprofen [cytosol] -> 2-hydroxy-S-ibuprofen [extracellular]. release of S-2-hydroxy-ibuprofen into hepatic vein, no gene assigned. PMID 9515184. Closed in the default model.
- H+ + NADPH + O2 + ibuprofen-S -> H2O + NADP+ + 3-hydroxy S-ibuprofen in the endoplasmic reticulum. oxidation of S-ibuprofen to 3-hydroxy-ibuprofen in heaptocytes (EC 1.14.13.-, 1.14.14.1), encoded by CYP2C9 or CYP2C8 or CYP3A4 or CYP2C19. PMID 9296349, 18787056. Closed in the default model.
- UDP-glucuronate + 3-hydroxy S-ibuprofen -> UDP + 3-hydroxy S-ibuprofen-glucuronide in the endoplasmic reticulum. glucuronidation of S-3-hydroxy ibuprofen (EC 2.4.1.17), encoded by UGT2B7 or UGT1A9 or UGT1A3. PMID 9515184. Closed in the default model.
- 3-hydroxy S-ibuprofen-glucuronide [endoplasmic reticulum] -> 3-hydroxy S-ibuprofen-glucuronide [cytosol]. 3HIBUPGLUC_Sitr, no gene assigned. Closed in the default model.
- 3-hydroxy S-ibuprofen-glucuronide [cytosol] -> 3-hydroxy S-ibuprofen-glucuronide [extracellular]. release of 3-hydroxy S-ibuprofen-glucuronide into hepatic vein, no gene assigned. PMID 9515184. Closed in the default model.
- 3-hydroxy S-ibuprofen [endoplasmic reticulum] -> 3-hydroxy S-ibuprofen [cytosol]. 3HIBUP_Sitr, no gene assigned. Closed in the default model.
- 3-hydroxy S-ibuprofen [cytosol] -> 3-hydroxy S-ibuprofen [extracellular]. release of S-3-hydroxy-ibuprofen into hepatic vein, no gene assigned. PMID 9515184. Closed in the default model.
- O2 + 3-hydroxy S-ibuprofen -> H+ + H2O + S-carboxy ibuprofen in the cytosol. oxidation of S-3-hydroxy ibuprofen to S-carboxy ibuprofen (EC 1.14.13.-), encoded by CYP2C9. PMID 9515184, 12296989, 9296349. Closed in the default model.
- S-carboxy ibuprofen [cytosol] -> S-carboxy ibuprofen [extracellular]. release of S-carboxy ibuprofen into hepatic vein, no gene assigned. PMID 9515184. Closed in the default model.
- S-carboxy ibuprofen [cytosol] -> S-carboxy ibuprofen [endoplasmic reticulum]. CARIBUP_Sitr, no gene assigned. Closed in the default model.
- UDP-glucuronate + S-carboxy ibuprofen -> UDP + S-carboxy ibuprofen glucuronide in the endoplasmic reticulum. glucuronidation of S-carboxy ibuprofen (EC 2.4.1.17), encoded by UGT2B7 or UGT1A9 or UGT1A3. PMID 9515184. Closed in the default model.
- ibuprofen-S [extracellular] -> ibuprofen-S [cytosol]. passive diffusion of ibuprofen_S, no gene assigned. PMID 20726987. Closed in the default model.
- taurine + ibuprofen-CoA-S form -> CoA + H+ + taurine conjugate of S-ibuprofen in the cytosol. taurine conjugation of S-ibuprofen, no gene assigned.
- taurine conjugate of S-ibuprofen [cytosol] <-> taurine conjugate of S-ibuprofen [extracellular]. release of taurine conjugate of S-ibuprofen into hepatic vein, no gene assigned. PMID 9515184.
- ibuprofen-R [cytosol] -> ibuprofen-R [endoplasmic reticulum]. IBUP_Ritr, no gene assigned. Closed in the default model.
- H+ + NADPH + O2 + ibuprofen-R -> H2O + NADP+ + 2-hydroxy-R-ibuprofen in the endoplasmic reticulum. oxidation of R-ibuprofen to 2-hydroxy-ibuprofen in heaptocytes (EC 1.14.13.-, 1.14.14.1), encoded by CYP2C9 or CYP2C8 or CYP3A4 or CYP2C19. PMID 9296349, 18787056. Closed in the default model.
- 2-hydroxy-R-ibuprofen [endoplasmic reticulum] -> 2-hydroxy-R-ibuprofen [cytosol]. 2HIBUP_Ritr, no gene assigned. Closed in the default model.
- 2-hydroxy-R-ibuprofen [cytosol] -> 2-hydroxy-R-ibuprofen [extracellular]. release of R-2-hydroxy-ibuprofen into hepatic vein, no gene assigned. PMID 9515184. Closed in the default model.
- H+ + NADPH + O2 + ibuprofen-R -> H2O + NADP+ + 3-hydroxy R-ibuprofen in the endoplasmic reticulum. oxidation of R-ibuprofen to 3-hydroxy-ibuprofen in heaptocytes (EC 1.14.13.-, 1.14.14.1), encoded by CYP2C9 or CYP2C8 or CYP3A4 or CYP2C19. PMID 9296349, 18787056. Closed in the default model.
- 3-hydroxy R-ibuprofen [endoplasmic reticulum] -> 3-hydroxy R-ibuprofen [cytosol]. 3HIBUP_Ritr, no gene assigned. Closed in the default model.
- 3-hydroxy R-ibuprofen [cytosol] -> 3-hydroxy R-ibuprofen [extracellular]. release of R-3-hydroxy-ibuprofen into hepatic vein, no gene assigned. PMID 9515184. Closed in the default model.
- O2 + 3-hydroxy R-ibuprofen -> H+ + H2O + R-carboxy ibuprofen in the cytosol. oxidation of R-3-hydroxy ibuprofen to R-carboxy ibuprofen (EC 1.14.13.-), encoded by CYP2C9. PMID 9515184, 12296989, 9296349. Closed in the default model.
- R-carboxy ibuprofen [cytosol] -> R-carboxy ibuprofen [extracellular]. release of R-carboxy ibuprofen into hepatic vein, no gene assigned. PMID 9515184. Closed in the default model.
- ibuprofen-R [extracellular] -> ibuprofen-R [cytosol]. passive diffusion of ibuprofen_R, no gene assigned. PMID 20726987. Closed in the default model.
- Losartan-E3174/ losartan-M6 [extracellular] -> Losartan-E3174/ losartan-M6 [cytosol]. uptake of Losartan-E3174 into hepatocytes via diffusion, no gene assigned. PMID 16029066. Closed in the default model.
- Losartan-N1-glucuronide [cytosol] -> Losartan-N1-glucuronide [extracellular]. efflux of Losartan-N1-glucuronide into hepatic vein, no gene assigned. PMID 9918907, 16029066, 9518174, 1352222. Closed in the default model.
- Losartan-M1 [cytosol] -> Losartan-M1 [extracellular]. efflux of Losartan-M1 into hepatic vein, no gene assigned. PMID 9918907, 16029066, 9518174, 1352222. Closed in the default model.
- Losartan-M2 [cytosol] -> Losartan-M2 [extracellular]. efflux of Losartan-M2 into hepatic vein, no gene assigned. PMID 9918907, 16029066, 9518174, 1352222. Closed in the default model.
- Losartan-M4 (glucuronide derivative) [cytosol] -> Losartan-M4 (glucuronide derivative) [extracellular]. efflux of Losartan-M4 (glucuronide derivative) into hepatic vein, no gene assigned. PMID 9918907, 16029066, 9518174, 1352222. Closed in the default model.
- Losartan-M5 [cytosol] -> Losartan-M5 [extracellular]. efflux of Losartan-M5 into hepatic vein, no gene assigned. PMID 9918907, 16029066, 9518174, 1352222. Closed in the default model.
- Losartan-N2-glucuronide / Losartan-M7 [extracellular] -> Losartan-N2-glucuronide / Losartan-M7 [cytosol]. uptake of Losartan-N2-glucuronide / Losartan-M7 into hepatocytes via diffusion, no gene assigned. PMID 16029066. Closed in the default model.
- ATP [cytosol] + H2O [cytosol] + N-desmethyl-rosuvastatin [cytosol] -> ADP [cytosol] + H+ [cytosol] + Pi [cytosol] + N-desmethyl-rosuvastatin [extracellular]. efflux of N-desmethyl-rosuvastatin into bile, encoded by ABCG2. Closed in the default model.
- NADP+ + nifedipine -> H+ + NADPH + Nitropyridine metabolite of nifedipine in the cytosol. oxidation of nifepine to nitropyridine metabolite in hepatocytes, no gene assigned. PMID 3203042, 12814972, 3609112. Closed in the default model.
- Nitropyridine metabolite of nifedipine [cytosol] <-> Nitropyridine metabolite of nifedipine [extracellular]. exit of nitropyridine metabolite of nifedipine into portal vein, no gene assigned. PMID 3203042.
- Nitropyridine metabolite of nifedipine [cytosol] <-> Nitropyridine metabolite of nifedipine [endoplasmic reticulum]. NFDNPYitr, no gene assigned.
- SAH + Nitropyridine metabolite of nifedipine -> SAM + acid metabolite of nifedipine in the endoplasmic reticulum. demethylation of nitropyridine metabolite of nifedipine in hepatocytes, no gene assigned. PMID 3203042, 12814972, 3609112.
- H+ + NADPH + O2 + acid metabolite of nifedipine -> H2O + NADP+ + hydroxy metabolite of nifedipine in the endoplasmic reticulum. oxidation of acid metabolite of nifedipine in hepatocytes (EC 1.14.13.-, 1.14.14.1), encoded by CYP3A5 or CYP3A4. PMID 3203042, 12814972, 3609112.
- hydroxy metabolite of nifedipine [endoplasmic reticulum] <-> hydroxy metabolite of nifedipine [cytosol]. NFDOHitr, no gene assigned.
- H+ + hydroxy metabolite of nifedipine -> H2O + lactone form of nifedipine in the cytosol. lactonization of hydroxy metabolite of nifedipine in hepatocytes, no gene assigned. PMID 3203042, 12814972, 3609112. Closed in the default model.
- lactone form of nifedipine [cytosol] -> lactone form of nifedipine [extracellular]. exit of lactone form of nifedipine into portal vein, no gene assigned. PMID 3203042. Closed in the default model.
- hydroxy metabolite of nifedipine [cytosol] <-> hydroxy metabolite of nifedipine [extracellular]. exit of hydroxy metabolite of nifedipine into portal vein, no gene assigned. PMID 3203042.
- acid metabolite of nifedipine [endoplasmic reticulum] -> acid metabolite of nifedipine [cytosol]. NFDACitr, no gene assigned. Closed in the default model.
- acid metabolite of nifedipine [cytosol] -> acid metabolite of nifedipine [extracellular]. exit of acid metabolite of nifedipine into portal vein, no gene assigned. PMID 3203042. Closed in the default model.
- ATP [cytosol] + H2O [cytosol] + pitavastatin-M3 [cytosol] -> ADP [cytosol] + H+ [cytosol] + Pi [cytosol] + pitavastatin-M3 [extracellular]. efflux of pitavastatin-M3 into bile, encoded by ABCG2. Closed in the default model.
- ATP [cytosol] + H2O [cytosol] + rosuvastatin-5S-lactone [cytosol] -> ADP [cytosol] + H+ [cytosol] + Pi [cytosol] + rosuvastatin-5S-lactone [extracellular]. efflux of rosuvastatin-5S-lactone into bile, encoded by ABCG2. Closed in the default model.
- 2 H2O + rosuvastatin-5S-lactone -> 2 H+ + rosuvastatin in the cytosol. conversion of lactone to open acid form of rosuvastatin (EC 3.1.1.81), encoded by PON3. PMID 14693307, 11256847, 22108655, 11950779, 15801541. Closed in the default model.
- ATP [cytosol] + H2O [cytosol] + rosuvastatin [cytosol] -> ADP [cytosol] + H+ [cytosol] + Pi [cytosol] + rosuvastatin [extracellular]. efflux of rosuvastatin by BCRP from the enterocytes into lumen, encoded by ABCG2. Closed in the default model.
- HCO3- [cytosol] + rosuvastatin [extracellular] -> HCO3- [extracellular] + rosuvastatin [cytosol]. uptake of rosuvastatin by enterocytes, encoded by SLCO1A2 or SLCO2B1. Closed in the default model.
- HCO3- [cytosol] + 2-hydroxy-atorvastatin-acid / ortho-hydroxy-atorvastatin acid [extracellular] <-> HCO3- [extracellular] + 2-hydroxy-atorvastatin-acid / ortho-hydroxy-atorvastatin acid [cytosol]. uptake of 2-hydroxy-atorvastatin-acid into hepatocytes, encoded by SLCO1B1 or SLCO2B1.
- HCO3- [cytosol] + 4-hydroxy-atorvastatin-acid / para-hydroxy-atorvastatin acid [extracellular] <-> HCO3- [extracellular] + 4-hydroxy-atorvastatin-acid / para-hydroxy-atorvastatin acid [cytosol]. uptake of 4-hydroxy-atorvastatin-acid into hepatocytes, encoded by SLCO1B1 or SLCO2B1.
- HCO3- [cytosol] + 4-hydroxy-atorvastatin-lactone / para-hydroxy-atorvastatin lactone [extracellular] <-> HCO3- [extracellular] + 4-hydroxy-atorvastatin-lactone / para-hydroxy-atorvastatin lactone [cytosol]. uptake of 4-hydroxy-atorvastatin-lactone into hepatocytes, encoded by SLCO1B1 or SLCO2B1.
- H2O + 4-hydroxy-atorvastatin-lactone / para-hydroxy-atorvastatin lactone -> H+ + 4-hydroxy-atorvastatin-acid / para-hydroxy-atorvastatin acid in the cytosol. conversion of 4-hydroxy-atorvastatin-lactone to its acid form in hepatocytes (EC 3.1.1.2), encoded by PON3. PMID 11038166, 14531725, 11950779. Closed in the default model.
- ATP [cytosol] + H2O [cytosol] + 4-hydroxy-atorvastatin-acid / para-hydroxy-atorvastatin acid [cytosol] -> ADP [cytosol] + H+ [cytosol] + Pi [cytosol] + 4-hydroxy-atorvastatin-acid / para-hydroxy-atorvastatin acid [extracellular]. efflux of 4-hydroxy-atorvastatin-acid into bile, encoded by ABCC2 or ABCB1. PMID 17470524, 16258024. Closed in the default model.
- 4-hydroxy-atorvastatin-acid / para-hydroxy-atorvastatin acid [cytosol] -> 4-hydroxy-atorvastatin-acid / para-hydroxy-atorvastatin acid [extracellular]. efflux of 4-hydroxy-atorvastatin-acid into portal blood, no gene assigned. PMID 14531725, 9804052, 12036392, 18720283. Closed in the default model.
- ATP + 4-hydroxy-atorvastatin-acid / para-hydroxy-atorvastatin acid -> AMP + PPi + 4-hydroxy-atorvastatin-lactone / para-hydroxy-atorvastatin lactone in the cytosol. conversion of 4-hydroxy-atorvastatin-lactone to its acid form in hepatocytes, no gene assigned. PMID 11038166, 14531725, 11950779. Closed in the default model.
- ATP [cytosol] + H2O [cytosol] + 4-hydroxy-atorvastatin-lactone / para-hydroxy-atorvastatin lactone [cytosol] -> ADP [cytosol] + H+ [cytosol] + Pi [cytosol] + 4-hydroxy-atorvastatin-lactone / para-hydroxy-atorvastatin lactone [extracellular]. efflux of 4-hydroxy-atorvastatin-lactone into bile, encoded by ABCC2 or ABCB1. PMID 17470524, 16258024. Closed in the default model.
- 4-hydroxy-atorvastatin-lactone / para-hydroxy-atorvastatin lactone [cytosol] -> 4-hydroxy-atorvastatin-lactone / para-hydroxy-atorvastatin lactone [extracellular]. efflux of 4-hydroxy-atorvastatin-lactone into portal blood, no gene assigned. PMID 14531725, 9804052, 12036392, 18720283. Closed in the default model.
- 4-hydroxy-atorvastatin-lactone / para-hydroxy-atorvastatin lactone [endoplasmic reticulum] <-> 4-hydroxy-atorvastatin-lactone / para-hydroxy-atorvastatin lactone [cytosol]. 4HATVLACitr, no gene assigned.